One subsystem of AGORA2 Cutibacterium acnes HL045PA1, a genome-scale metabolic model of Cutibacterium acnes HL045PA1, version 2.01: 3 reactions and 2 genes.

1. 7alpha,12alpha-dihydroxy-3-oxochol-4-enoate hydro-lyase
   7alpha,12alpha-Dihydroxy-3-oxochol-4-enoate <-> H2O + 12alpha-Hydroxy-3-oxochola-4,6-dienoate  (cytosol)
   Genes: WP_002520086.1

2. Glycodeoxycholate hydrolysis by bile salt hydrolase (EC 3.5.1.24)
   Glycodeoxycholic Acid + H2O -> deoxycholic acid + Glycine + H+  (extracellular space)
   Genes: WP_002519882.1

3. Taurodeoxycholate hydrolysis by bile salt hydrolase (EC 3.5.1.24)
   H2O + Taurodeoxycholic acid -> deoxycholic acid + Taurine  (extracellular space)
   Genes: WP_002519882.1

Subsystem: Bile acid metabolism